Carbon metabolism - Buchnera aphidicola USDA (Myzus persicae)
KEGG pathway bapu01200
Organism: Buchnera aphidicola USDA (Myzus persicae) (Prokaryotes > Bacteria > Enterobacteria > Buchnera)
The steps and any description are KEGG's general ones. This genome's genes are matched to them by orthology.
Class: Pathway map

Pentose phosphate pathway (Pentose phosphate cycle) (module M00004, complete in this genome)
1. beta-D-Glucose 6-phosphate => D-Glucono-1,5-lactone 6-phosphate. beta-D-Glucose 6-phosphate + NADP+ <=> D-Glucono-1,5-lactone 6-phosphate + NADPH + H+ (R02736, EC 1.1.1.363, 1.1.1.49). Catalysed by glucose-6-phosphate 1-dehydrogenase: zwf (BUMPUSDA_CDS00272). Alternatively: beta-D-Glucose 6-phosphate + NAD+ <=> D-Glucono-1,5-lactone 6-phosphate + NADH + H+ (R10907, EC 1.1.1.363). Catalysed by glucose-6-phosphate 1-dehydrogenase: zwf.
2. D-Glucono-1,5-lactone 6-phosphate => 6-Phospho-D-gluconate. D-Glucono-1,5-lactone 6-phosphate + H2O <=> 6-Phospho-D-gluconate (R02035, EC 3.1.1.31). Catalysed by 6-phosphogluconolactonase: ybhe (BUMPUSDA_CDS00304).
3. 6-Phospho-D-gluconate => D-Ribulose 5-phosphate. 6-Phospho-D-gluconate + NADP+ <=> D-Ribulose 5-phosphate + CO2 + NADPH + H+ (R01528, EC 1.1.1.44). Catalysed by 6-phosphogluconate dehydrogenase: gnd (BUMPUSDA_CDS00487). Alternatively: 6-Phospho-D-gluconate + NAD+ <=> D-Ribulose 5-phosphate + CO2 + NADH + H+ (R10221, EC 1.1.1.343). Catalysed by 6-phosphogluconate dehydrogenase: gnd.
4. D-Ribulose 5-phosphate <=> D-Xylulose 5-phosphate (R01529, EC 5.1.3.1). Catalysed by ribulose-phosphate 3-epimerase: rpe (BUMPUSDA_CDS00066).
5. From the product of step 3: D-Ribulose 5-phosphate <=> D-Ribose 5-phosphate. D-Ribose 5-phosphate <=> D-Ribulose 5-phosphate (R01056, EC 5.3.1.6). Catalysed by ribose 5-phosphate isomerase A: rpia (BUMPUSDA_CDS00187).
6. D-Ribose 5-phosphate + D-Xylulose 5-phosphate <=> Sedoheptulose 7-phosphate + D-Glyceraldehyde 3-phosphate. Sedoheptulose 7-phosphate + D-Glyceraldehyde 3-phosphate <=> D-Ribose 5-phosphate + D-Xylulose 5-phosphate (R01641, EC 2.2.1.1). Catalysed by transketolase: tktb (BUMPUSDA_CDS00500).
7. Sedoheptulose 7-phosphate + D-Glyceraldehyde 3-phosphate <=> D-Erythrose 4-phosphate + D-Fructose 6-phosphate (R08575, EC 2.2.1.2). Catalysed by transaldolase: tala (BUMPUSDA_CDS00501).
8. D-Erythrose 4-phosphate + D-Xylulose 5-phosphate <=> D-Fructose 6-phosphate + D-Glyceraldehyde 3-phosphate. D-Fructose 6-phosphate + D-Glyceraldehyde 3-phosphate <=> D-Erythrose 4-phosphate + D-Xylulose 5-phosphate (R01067, EC 2.2.1.1). Catalysed by transketolase: tktb.
9. D-Fructose 6-phosphate <=> alpha-D-Glucose 6-phosphate. alpha-D-Glucose 6-phosphate <=> D-Fructose 6-phosphate (R13199, EC 5.3.1.9). Catalysed by glucose-6-phosphate isomerase: pgi (BUMPUSDA_CDS00032).
10. alpha-D-Glucose 6-phosphate <=> beta-D-Glucose 6-phosphate (R02739, EC 5.3.1.9). Catalysed by glucose-6-phosphate isomerase: pgi.

Glycolysis, core module involving three-carbon compounds (module M00002, complete in this genome)
1. Glycerone phosphate <=> D-Glyceraldehyde 3-phosphate. D-Glyceraldehyde 3-phosphate <=> Glycerone phosphate (R01015, EC 5.3.1.1). Catalysed by triosephosphate isomerase (TIM): tpia (BUMPUSDA_CDS00289).
2. D-Glyceraldehyde 3-phosphate <=> 3-Phospho-D-glyceroyl phosphate. D-Glyceraldehyde 3-phosphate + Orthophosphate + NAD+ <=> 3-Phospho-D-glyceroyl phosphate + NADH + H+ (R01061, EC 1.2.1.12). Catalysed by glyceraldehyde 3-phosphate dehydrogenase (phosphorylating): gapa (BUMPUSDA_CDS00299).
3. 3-Phospho-D-glyceroyl phosphate <=> 3-Phospho-D-glycerate. ATP + 3-Phospho-D-glycerate <=> ADP + 3-Phospho-D-glyceroyl phosphate (R01512, EC 2.7.2.3). Catalysed by phosphoglycerate kinase: pgk (BUMPUSDA_CDS00149).
4. 3-Phospho-D-glycerate <=> 2-Phospho-D-glycerate. 2-Phospho-D-glycerate <=> 3-Phospho-D-glycerate (R01518, EC 5.4.2.11). Catalysed by 2,3-bisphosphoglycerate-dependent phosphoglycerate mutase: gpma (BUMPUSDA_CDS00292).
5. 2-Phospho-D-glycerate <=> Phosphoenolpyruvate. 2-Phospho-D-glycerate <=> Phosphoenolpyruvate + H2O (R00658, EC 4.2.1.11). Catalysed by enolase 1/2/3: eno (BUMPUSDA_CDS00184).
6. Phosphoenolpyruvate => Pyruvate. ATP + Pyruvate <=> ADP + Phosphoenolpyruvate (R00200, EC 2.7.1.40). Catalysed by pyruvate kinase: pyka (BUMPUSDA_CDS00273).

Cysteine biosynthesis, serine => cysteine (module M00021, complete in this genome)
1. L-Serine => O-Acetyl-L-serine. L-Serine + Acetyl-CoA <=> O-Acetyl-L-serine + CoA (R00586, EC 2.3.1.30). Catalysed by serine O-acetyltransferase: cyse (BUMPUSDA_CDS00535).
2. O-Acetyl-L-serine + Hydrogen sulfide => L-Cysteine. O-Acetyl-L-serine + Hydrogen sulfide <=> L-Cysteine + Acetate (R00897, EC 2.5.1.47). Catalysed by cysteine synthase: cysk (BUMPUSDA_CDS00523).

Phosphate acetyltransferase-acetate kinase pathway, acetyl-CoA => acetate (module M00579, complete in this genome)
1. Acetyl-CoA <=> Acetyl phosphate. Acetyl-CoA + Orthophosphate <=> CoA + Acetyl phosphate (R00230, EC 2.3.1.8). Catalysed by phosphate acetyltransferase: pta (BUMPUSDA_CDS00418).
2. Acetyl phosphate <=> Acetate. ATP + Acetate <=> ADP + Acetyl phosphate (R00315, EC 2.7.2.1). Catalysed by acetate kinase: acka (BUMPUSDA_CDS00419).

Reductive pentose phosphate cycle (Calvin cycle) (module M00165, partly present)
1. CO2 + D-Ribulose 1,5-bisphosphate => 3-Phospho-D-glycerate. Reaction R00024. No gene is listed for this step.
2. 3-Phospho-D-glycerate <=> 3-Phospho-D-glyceroyl phosphate. Reaction R01512 (pgk), as in step 3 of module M00002.
3. 3-Phospho-D-glyceroyl phosphate <=> D-Glyceraldehyde 3-phosphate. Reaction R01061 (gapa), as in step 2 of module M00002.
4. D-Glyceraldehyde 3-phosphate <=> Glycerone phosphate. Reaction R01015 (tpia), as in step 1 of module M00002.
5. D-Glyceraldehyde 3-phosphate + Glycerone phosphate <=> D-Fructose 1,6-bisphosphate. D-Fructose 1,6-bisphosphate <=> Glycerone phosphate + D-Glyceraldehyde 3-phosphate (R01068, EC 4.1.2.13). Catalysed by fructose-bisphosphate aldolase, class II: fba (BUMPUSDA_CDS00148).
6. D-Fructose 1,6-bisphosphate => D-Fructose 6-phosphate. Reaction R00762. No gene is listed for this step.
7. D-Fructose 6-phosphate + D-Glyceraldehyde 3-phosphate <=> D-Erythrose 4-phosphate + D-Xylulose 5-phosphate. Reaction R01067 (tktb), as in step 8 of module M00004.
8. D-Erythrose 4-phosphate + Glycerone phosphate => Sedoheptulose 1,7-bisphosphate. Sedoheptulose 1,7-bisphosphate <=> Glycerone phosphate + D-Erythrose 4-phosphate (R01829, EC 4.1.2.13). Catalysed by fructose-bisphosphate aldolase, class II: fba.
9. From the product of step 7: D-Erythrose 4-phosphate + D-Fructose 6-phosphate <=> Sedoheptulose 7-phosphate + D-Glyceraldehyde 3-phosphate. Reaction R08575 (tala), as in step 7 of module M00004.
10. From the product of step 8: Sedoheptulose 1,7-bisphosphate => Sedoheptulose 7-phosphate. Reaction R01845. No gene is listed for this step.
11. Sedoheptulose 7-phosphate + D-Glyceraldehyde 3-phosphate <=> D-Ribose 5-phosphate + D-Xylulose 5-phosphate. Reaction R01641 (tktb), as in step 6 of module M00004.
12. D-Ribose 5-phosphate <=> D-Ribulose 5-phosphate. Reaction R01056 (rpia), as in step 5 of module M00004.
13. From the product of step 11: D-Xylulose 5-phosphate <=> D-Ribulose 5-phosphate. Reaction R01529 (rpe), as in step 4 of module M00004.
14. D-Ribulose 5-phosphate => D-Ribulose 1,5-bisphosphate. Reaction R01523. No gene is listed for this step.

Further reactions
* D-Fructose 6-phosphate => D-Fructose 1,6-bisphosphate. ATP + D-Fructose 6-phosphate <=> ADP + D-Fructose 1,6-bisphosphate (R00756, EC 2.7.1.11). Catalysed by 6-phosphofructokinase 1: pfka (BUMPUSDA_CDS00291).
* Glycine => L-Serine. 5,10-Methylenetetrahydrofolate + Glycine + H2O <=> Tetrahydrofolate + L-Serine (R00945, EC 2.1.2.1). Catalysed by glycine hydroxymethyltransferase: glya (BUMPUSDA_CDS00308).
* Glycine => Ammonia. Glycine + Tetrahydrofolate + NAD+ <=> 5,10-Methylenetetrahydrofolate + Ammonia + CO2 + NADH + H+ (R01221, EC 1.4.1.27). Catalysed by dihydrolipoyl dehydrogenase: lpda (BUMPUSDA_CDS00387).
* 10-Formyltetrahydrofolate => 5,10-Methenyltetrahydrofolate. 5,10-Methenyltetrahydrofolate + H2O <=> 10-Formyltetrahydrofolate + H+ (R01655, EC 3.5.4.9). Catalysed by methylenetetrahydrofolate dehydrogenase (NADP+) / methenyltetrahydrofolate cyclohydrolase: fold (BUMPUSDA_CDS00113).
* 5,10-Methenyltetrahydrofolate => 5,10-Methylenetetrahydrofolate. 5,10-Methylenetetrahydrofolate + NADP+ <=> 5,10-Methenyltetrahydrofolate + NADPH (R01220, EC 1.5.1.5). Catalysed by methylenetetrahydrofolate dehydrogenase (NADP+) / methenyltetrahydrofolate cyclohydrolase: fold.
* 5,10-Methylenetetrahydrofolate => 5-Methyltetrahydrofolate. 5-Methyltetrahydrofolate + NAD+ <=> 5,10-Methylenetetrahydrofolate + NADH + H+ (R07168, EC 1.5.1.54). Catalysed by methylenetetrahydrofolate reductase (NADH): metf (BUMPUSDA_CDS00543).
* Dihydrolipoylprotein => Lipoylprotein. Dihydrolipoylprotein + NAD+ <=> Lipoylprotein + NADH + H+ (R03815, EC 1.8.1.4). Catalysed by dihydrolipoyl dehydrogenase: lpda.
* 3-Phosphonooxypyruvate => O-Phospho-L-serine. O-Phospho-L-serine + 2-Oxoglutarate <=> 3-Phosphonooxypyruvate + L-Glutamate (R04173, EC 2.6.1.52). Catalysed by phosphoserine aminotransferase: serc (BUMPUSDA_CDS00283).
* D-Ribose 5-phosphate <=> 5-Phospho-alpha-D-ribose 1-diphosphate. ATP + D-Ribose 5-phosphate <=> AMP + 5-Phospho-alpha-D-ribose 1-diphosphate (R01049, EC 2.7.6.1). Catalysed by ribose-phosphate pyrophosphokinase: prsa (BUMPUSDA_CDS00425).
* Pyruvate => Acetyl-CoA. Pyruvate + CoA + NAD+ <=> Acetyl-CoA + CO2 + NADH + H+ (R00209, EC 1.2.1.104). Catalysed by pyruvate dehydrogenase E1 component: acee (BUMPUSDA_CDS00389); dihydrolipoyl dehydrogenase: lpda; pyruvate dehydrogenase E2 component (dihydrolipoyllysine-residue acetyltransferase): acef (BUMPUSDA_CDS00388).
* 2-Oxoglutarate => Succinyl-CoA. 2-Oxoglutarate + CoA + NAD+ <=> Succinyl-CoA + CO2 + NADH + H+ (R08549, EC 1.2.1.105). Catalysed by 2-oxoglutarate dehydrogenase E1 component: suca (BUMPUSDA_CDS00294); dihydrolipoyl dehydrogenase: lpda; 2-oxoglutarate dehydrogenase E2 component (dihydrolipoamide succinyltransferase): sucb (BUMPUSDA_CDS00293).
* alpha-D-Glucose 6-phosphate <=> beta-D-Fructose 6-phosphate (R02740, EC 5.3.1.9). Catalysed by glucose-6-phosphate isomerase: pgi.

Modules complete in this genome
* Cysteine biosynthesis, serine => cysteine (M00021)
* Glycolysis, core module involving three-carbon compounds (M00002)
* Pentose phosphate pathway (Pentose phosphate cycle) (M00004)
* PRPP biosynthesis, ribose-5P => PRPP (M00005)
* Pentose phosphate pathway, oxidative phase, glucose-6P => ribulose-5P (M00006)
* Pentose phosphate pathway, non-oxidative phase, fructose-6P => ribose-5P (M00007)
* Phosphate acetyltransferase-acetate kinase pathway, acetyl-CoA => acetate (M00579)
* Pyruvate oxidation, pyruvate => acetyl-CoA (M00307)
